AGORA 1.03 Comamonas testosteroni CNB-2: Citric acid cycle
Organism: Comamonas testosteroni CNB-2
24 reactions and 33 genes.

- Citrate <=> Isocitrate in the cytosol. Aconitase (EC 4.2.1.3), encoded by 688245.4.peg.3570 or 688245.4.peg.3571 or 688245.4.peg.3600.
- cis-Aconitate + H2O <=> Isocitrate in the cytosol. aconitase (half-reaction B, Isocitrate hydro-lyase) (EC 4.2.1.3), encoded by g.2973.peg.2386 or ((g.2973.peg.2699 or g.2973.peg.2386 or g.2973.peg.2594) and (g.2973.peg.2699 or g.2973.peg.2594)).
- Isocitrate + NADP+ => 2-Oxoglutarate + CO2 + NADPH in the cytosol. Isocitrate Dehydrogenase (NADP), encoded by 688245.4.peg.2988 or 688245.4.peg.2994.
- 2-Oxoglutarate + H+ + Thiamine diphosphate => 3-Carboxy-1-hydroxypropyl-ThPP + CO2 in the cytosol. 2-oxoglutarate dehydrogenase, encoded by g.2973.peg.1357.
- 3-Carboxy-1-hydroxypropyl-ThPP + lipoamide <=> S-Succinyldihydrolipoamide + Thiamine diphosphate in the cytosol. 3-Carboxy-1-hydroxypropyl-ThPP:lipoamide, encoded by g.2973.peg.1357.
- Isocitrate => glyoxylate + Succinate in the cytosol. Isocitrate lyase (EC 4.1.3.1), encoded by 688245.4.peg.3231.
- FAD + Succinate <=> FADH2 + Fumarate in the cytosol. succinate dehydrogenase (EC 1.3.5.1), encoded by g.2973.peg.2283 or g.2973.peg.2770 or (g.2973.peg.2926 and unknown gene and (g.2973.peg.2653 or g.2973.peg.1139)) or g.2973.peg.878.
- Fumarate + Menaquinol 8 => Menaquinone 8 + Succinate in the cytosol. fumarate reductase, encoded by 688245.4.peg.3607 and 688245.4.peg.3608 and 688245.4.peg.3609 and 688245.4.peg.3610.
- (S)-malate(2-) + Menaquinone 8 => Menaquinol 8 + Oxaloacetate in the cytosol. Malate dehydrogenase (menaquinone 8 as acceptor), encoded by 688245.4.peg.3851.
- (S)-malate(2-) + NAD+ <=> H+ + NADH + Oxaloacetate in the cytosol. Malate Dehydrogenase (EC 1.1.1.299, 1.1.1.37), encoded by 688245.4.peg.3604.
- ITP(3-) + Oxaloacetate => CO2 + IDP(3-) + Phosphoenolpyruvate in the cytosol. ITP oxaloacetate carboxy lyase adding ITP phosphoenolpyruvate forming, irreversible, encoded by g.2973.peg.845.
- Citrate + CoA + H+ <=> Acetyl-CoA + H2O + Oxaloacetate in the cytosol. Oxaloacetate synthase, reversible, encoded by 688245.4.peg.3612.
- Menaquinone 8 + Succinate => Fumarate + Menaquinol 8 in the cytosol. succinate dehydrogenase (irreversible) (menaquinone8), encoded by 688245.4.peg.252 and 688245.4.peg.3607 and 688245.4.peg.3608 and 688245.4.peg.3609 and 688245.4.peg.3610.
- 2-Demethylmenaquinol 8 + Fumarate => 2-Demethylmenaquinone 8 + Succinate in the cytosol. fumarate reductase (EC 1.3.99.1), encoded by 688245.4.peg.3607 and 688245.4.peg.3608 and 688245.4.peg.3609 and 688245.4.peg.3610.
- Ubiquinone-8 + Succinate => Fumarate + Ubiquinol-8 in the cytosol. succinate dehydrogenase (irreversible), encoded by 688245.4.peg.252 and 688245.4.peg.3607 and 688245.4.peg.3608 and 688245.4.peg.3609 and 688245.4.peg.3610.
- Fumarate + Ubiquinol-8 => Ubiquinone-8 + Succinate in the cytosol. fumarate reductase, no gene assigned.
- ATP + CoA + Succinate <=> ADP + phosphate + Succinyl-CoA in the cytosol. succinyl-CoA synthetase (ADP-forming) (EC 6.2.1.5), encoded by 688245.4.peg.5023 or 688245.4.peg.5024.
- dihydrolipoamide + Succinyl-CoA => S-Succinyldihydrolipoamide + CoA in the cytosol. succinyl-CoA:enzyme N6-(dihydrolipoyl)lysine S-succinyltransferase, irreversible, encoded by g.2973.peg.1491.
- Fumarate + H2O <=> (S)-malate(2-) in the cytosol. Fumarase (EC 4.2.1.2), encoded by 688245.4.peg.1531 or 688245.4.peg.1533.
- FAD + (S)-malate(2-) => FADH2 + Oxaloacetate in the cytosol. (S)-Malate:FAD oxidoreductase, irreversible, encoded by g.2973.peg.3744.
- (S)-malate(2-) + Ubiquinone-8 => Oxaloacetate + Ubiquinol-8 in the cytosol. Malate dehydrogenase (ubiquinone 8 as acceptor), encoded by 688245.4.peg.3851.
- Citrate <=> cis-Aconitate + H2O in the cytosol. aconitase (half-reaction A, Citrate hydro-lyase) (EC 4.2.1.3), encoded by g.2973.peg.2386 or ((g.2973.peg.2594 or g.2973.peg.2386 or g.2973.peg.2699) and (g.2973.peg.2699 or g.2973.peg.2594)).
- Citrate => acetate + Oxaloacetate in the cytosol. Citrate Lyase (EC 4.1.3.6), encoded by g.2973.peg.2666 or g.2973.peg.2497.
- FADH2 + Ubiquinone-8 <=> FAD + Ubiquinol-8 in the cytosol. succinate dehyrdogenase, encoded by ((g.2973.peg.2653 or g.2973.peg.1139) and g.2973.peg.2926) or g.2973.peg.2283 or g.2973.peg.2770.